iDT1278_n (alexander-alleman/Azotobactervinelandii_metabolicmodel): Butanoate metabolism
Organism: an organism or community that the file does not name
3 reactions and 3 genes.
The model file names no subsystems; reactions are grouped by the subsystem or pathway that their identifiers have in BiGG, VMH, KEGG or MetaCyc, so a group may be only a fragment of its pathway.

1. HCO3 equilibration reaction, EC 4.2.1.1
   H2O + CO2 ⇌ H+ + Bicarbonate  (cytosol)
   Genes: Avin_01060

2. Phosphate butyryltransferase, EC 2.3.1.19
   Phosphate + Butanoyl-CoA ⇌ CoA + Butanoyl phosphate  (cytosol)
   Genes: Avin_44020

3. R R  butanediol dehydrogenase, EC 1.1.1.4
   NAD+ + R R 2 3 Butanediol ⇌ H+ + NADH + R Acetoin  (cytosol)
   Genes: Avin_41760

Genes: Avin_01060, Avin_44020, Avin_41760